One subsystem of bacteria (arianccbasile/FBA_OLISSIPO_Winter_School), a genome-scale metabolic model of an organism or community that the file does not name: 127 reactions and 134 genes.
The model file names no subsystems; reactions are grouped by the subsystem or pathway that their identifiers have in BiGG, VMH, KEGG or MetaCyc, so a group may be only a fragment of its pathway.

- H+ [extracellular space] + 2 Hydroxymethyl phenol [extracellular space] <=> H+ [cytosol] + 2 Hydroxymethyl phenol [cytosol]. 2  hydroxymethyl phenol transport inout via proton symport, no gene assigned.
- H+ [extracellular space] + 2-Phosphoglycolate [extracellular space] <=> 2-Phosphoglycolate [cytosol] + H+ [cytosol]. 2 Phosphoglycolate transport inout via proton symport, no gene assigned.
- 3'-AMP [extracellular space] + H+ [extracellular space] <=> H+ [cytosol] + 3'-AMP [cytosol]. 3  AMP transport inout via proton symport, no gene assigned.
- 3'-cmp [extracellular space] + H+ [extracellular space] <=> H+ [cytosol] + 3'-cmp [cytosol]. 3  CMP transport in via proton symport, no gene assigned.
- 3'-UMP [extracellular space] + H+ [extracellular space] <=> H+ [cytosol] + 3'-UMP [cytosol]. 3  UMP transport in via proton symport, no gene assigned.
- Phosphoenolpyruvate [cytosol] + N-Acetyl-D-glucosamine [extracellular space] => N-Acetyl-D-glucosamine 6-phosphate [cytosol] + Pyruvate [cytosol]. N-Acetyl-D-glucosamine transport via PEP:Pyr PTS, encoded by G_PROKKA_01000 and PROKKA_01001.
- ATP [cytosol] + H2O [cytosol] + L-Alanine [extracellular space] => ADP [cytosol] + L-Alanine [cytosol] + H+ [cytosol] + Phosphate [cytosol]. L-alanine transport via ABC system, encoded by G_PROKKA_00075 or PROKKA_01047.
- ATP [cytosol] + H2O [cytosol] + L-Arabinose [extracellular space] => ADP [cytosol] + L-Arabinose [cytosol] + H+ [cytosol] + Phosphate [cytosol]. L-arabinose transport via ABC system (EC 3.6.3.17), encoded by G_PROKKA_00468 and PROKKA_00469.
- Phosphoenolpyruvate [cytosol] + Arbutin [extracellular space] => Arbutin 6-phosphate [cytosol] + Pyruvate [cytosol]. Arbutin transport via PEPPyr PTS, encoded by G_PROKKA_00638 and PROKKA_01000 and PROKKA_01001.
- L-Asparagine [extracellular space] + H+ [extracellular space] <=> L-Asparagine [cytosol] + H+ [cytosol]. L asparagine reversible transport via proton symport, no gene assigned.
- ATP [cytosol] + H2O [cytosol] + L-Aspartate [extracellular space] => ADP [cytosol] + L-Aspartate [cytosol] + H+ [cytosol] + Phosphate [cytosol]. L-aspartate transport via ABC system (EC 3.6.3.21), encoded by PROKKA_01148.
- L-Aspartate [extracellular space] + H+ [extracellular space] <=> L-Aspartate [cytosol] + H+ [cytosol]. L aspartate reversible transport via proton symport, no gene assigned.
- Beta-Alanine [extracellular space] + H+ [extracellular space] => Beta-Alanine [cytosol] + H+ [cytosol]. Beta Alanine transport in via proton symport, encoded by PROKKA_01566.
- R R 2 3 Butanediol [cytosol] <=> R R 2 3 Butanediol [extracellular space]. R R  butanediol transport, no gene assigned.
- ATP [cytosol] + Calcium [cytosol] + H2O [cytosol] => ADP [cytosol] + H+ [cytosol] + Phosphate [cytosol] + Calcium [extracellular space]. Calcium efflux  via ABC system (EC 3.6.3, 3.6.3.8), encoded by PROKKA_00259.
- ATP [cytosol] + Cadmium [cytosol] + H2O [cytosol] => ADP [cytosol] + H+ [cytosol] + Phosphate [cytosol] + Cadmium [extracellular space]. Cadmium transport out via ABC system (EC 3.6.3.46), encoded by G_PROKKA_01023 or PROKKA_02514.
- Cadmium [cytosol] + H+ [extracellular space] + Potassium [extracellular space] => H+ [cytosol] + Potassium [cytosol] + Cadmium [extracellular space]. Cadminum transport out via antiport, encoded by PROKKA_01954.
- Phosphoenolpyruvate [cytosol] + Cellobiose [extracellular space] => Pyruvate [periplasm] + 6pgg c [cytosol]. Cellobiose transport via PEP:Pyr PTS, encoded by PROKKA_00944.
- ATP [cytosol] + H2O [cytosol] + Choline [extracellular space] => ADP [cytosol] + Choline [cytosol] + H+ [cytosol] + Phosphate [cytosol]. Choline transport via ABC system, encoded by G_PROKKA_01148 or PROKKA_01319 or (G_PROKKA_00017 and PROKKA_02308) or (G_PROKKA_01529 and PROKKA_01530).
- ATP [cytosol] + H2O [cytosol] + Choline sulfate [extracellular space] => ADP [cytosol] + H+ [cytosol] + Phosphate [cytosol] + Choline sulfate [cytosol]. Choline sulfate transport in via ABC system, encoded by PROKKA_01148.
- ATP [cytosol] + H2O [cytosol] + Co2+ [extracellular space] => ADP [cytosol] + Co2+ [cytosol] + H+ [cytosol] + Phosphate [cytosol]. Cobalt transport via ABC system, encoded by G_PROKKA_01018 or (G_PROKKA_00042 and PROKKA_00043) or (G_PROKKA_02262 and PROKKA_02263 and PROKKA_02264).
- ATP [cytosol] + H2O [cytosol] + L-Carnitine [extracellular space] => ADP [cytosol] + L-Carnitine [cytosol] + H+ [cytosol] + Phosphate [cytosol]. L-carnitine transport via ABC system, encoded by G_PROKKA_01148 or (G_PROKKA_00017 and PROKKA_02308) or (G_PROKKA_01529 and PROKKA_01530).
- H+ [extracellular space] + Diacetyl [cytosol] => H+ [cytosol] + Diacetyl [extracellular space]. Diacetyl transport out via proton antiport, no gene assigned.
- D-Alanine [extracellular space] + H+ [extracellular space] <=> D-Alanine [cytosol] + H+ [cytosol]. D-alanine transport via proton symport, encoded by PROKKA_00074.
- Dodecanoate (n-C12:0) [periplasm] + H+ [periplasm] => Dodecanoate (n-C12:0) [cytosol] + H+ [cytosol]. Dodecanoate transport via proton symport, no gene assigned.
- H+ [extracellular space] + Dextrin [extracellular space] => H+ [cytosol] + Dextrin [cytosol]. Dextrin transport in via proton symport, no gene assigned.
- Dihydroxyacetone [extracellular space] <=> Dihydroxyacetone [cytosol]. Dihydroxyacetone transport via facilitated diffusion, no gene assigned.
- ATP [cytosol] + H2O [cytosol] + Cys-Gly [extracellular space] => ADP [cytosol] + Cys-Gly [cytosol] + H+ [cytosol] + Phosphate [cytosol]. Dipeptide transport via ABC system  cgly, encoded by G_PROKKA_00063 and PROKKA_00064 and PROKKA_00065 and PROKKA_00066.
- H+ [extracellular space] + D-Serine [extracellular space] <=> H+ [cytosol] + D-Serine [cytosol]. D-serine transport via proton symport, encoded by PROKKA_00074.
- ATP [cytosol] + H2O [cytosol] + Fe2+ [extracellular space] => ADP [cytosol] + Fe2+ [cytosol] + H+ [cytosol] + Phosphate [cytosol]. Iron (II) transport via ABC system, encoded by G_PROKKA_00930 or PROKKA_00931 or (G_PROKKA_00930 and PROKKA_00931).
- ATP [cytosol] + H2O [cytosol] + Fe3+ [extracellular space] => ADP [cytosol] + Fe3+ [cytosol] + H+ [cytosol] + Phosphate [cytosol]. Iron (III) transport via ABC system (EC 3.6.3.30), encoded by G_PROKKA_01319 or PROKKA_02308.
- H+ [extracellular space] + Folate [extracellular space] <=> H+ [cytosol] + Folate [cytosol]. Folate transport via proton simport, no gene assigned.
- Formate [extracellular space] + H+ [extracellular space] => Formate [cytosol] + H+ [cytosol]. Formate transport in via proton symport, encoded by PROKKA_01481.
- Phosphoenolpyruvate [cytosol] + D-Fructose [extracellular space] => D-Fructose 1-phosphate [cytosol] + Pyruvate [cytosol]. D-fructose transport via PEP:Pyr PTS, encoded by G_PROKKA_01472 or (G_PROKKA_01000 and PROKKA_01001 and PROKKA_01472) or (G_PROKKA_01000 and PROKKA_01001 and PROKKA_01731).
- Phosphoenolpyruvate [cytosol] + D-Glucosamine [extracellular space] => D-Glucosamine 6-phosphate [cytosol] + Pyruvate [cytosol]. D-glucosamine transport via PEP:Pyr PTS, encoded by (G_PROKKA_00143 and PROKKA_01000 and PROKKA_01001) or (G_PROKKA_01730 and PROKKA_01731 and PROKKA_01732).
- ATP [cytosol] + H2O [cytosol] + Gamma-butyrobetaine [extracellular space] => ADP [cytosol] + Gamma-butyrobetaine [cytosol] + H+ [cytosol] + Phosphate [cytosol]. Gamma butyrobetaine transport in via ABC system, encoded by PROKKA_01148.
- ATP [cytosol] + H2O [cytosol] + D-Glucose [extracellular space] => ADP [cytosol] + D-Glucose [cytosol] + H+ [cytosol] + Phosphate [cytosol]. D-glucose transport via ABC system (EC 3.6.3.17), encoded by PROKKA_00758.
- H+ [extracellular space] + D Gluconate [extracellular space] => H+ [cytosol] + D Gluconate [cytosol]. D gluconate transport via proton symport, encoded by PROKKA_02426.
- D-Gluconate [extracellular space] + H+ [extracellular space] <=> D-Gluconate [cytosol] + H+ [cytosol]. D-gluconate transport via proton symport, reversible, encoded by G_PROKKA_02425 or PROKKA_02426.
- Phosphoenolpyruvate [cytosol] + D-Glucose [extracellular space] => D-Glucose 6-phosphate [cytosol] + Pyruvate [cytosol]. D-glucose transport via PEP:Pyr PTS, encoded by G_PROKKA_00143 or (G_PROKKA_01000 and PROKKA_01001) or (G_PROKKA_01730 and PROKKA_01731 and PROKKA_01732).
- ATP [cytosol] + H2O [cytosol] + L-Glutamine [extracellular space] => ADP [cytosol] + L-Glutamine [cytosol] + H+ [cytosol] + Phosphate [cytosol]. L-glutamine transport via ABC system (EC 3.6.3.21), encoded by G_PROKKA_00016 or PROKKA_01828 or (G_PROKKA_01450 and PROKKA_01451).
- ATP [cytosol] + H2O [cytosol] + L-Glutamate [extracellular space] => ADP [cytosol] + L-Glutamate [cytosol] + H+ [cytosol] + Phosphate [cytosol]. L-glutamate transport via ABC system (EC 3.6.3.21), encoded by G_PROKKA_01148 or (G_PROKKA_01827 and PROKKA_01828).
- Glycerol 3-phosphate [extracellular space] + H+ [extracellular space] => Glycerol 3-phosphate [cytosol] + H+ [cytosol]. Glycerol 3 phosphate transport in via proton symport, encoded by PROKKA_00367.
- ATP [cytosol] + H2O [cytosol] + Glycine [periplasm] => ADP [cytosol] + Glycine [cytosol] + H+ [cytosol] + Phosphate [cytosol]. Glycine transport via ABC system, encoded by PROKKA_02117.
- ATP [cytosol] + H2O [cytosol] + Glycine betaine [extracellular space] => ADP [cytosol] + Glycine betaine [cytosol] + H+ [cytosol] + Phosphate [cytosol]. Glycine betaine transport via ABC system, encoded by G_PROKKA_01148 or (G_PROKKA_00017 and PROKKA_02308) or (G_PROKKA_00801 and PROKKA_00802) or (G_PROKKA_01529 and PROKKA_01530).
- Glycine betaine [extracellular space] + H+ [extracellular space] <=> Glycine betaine [cytosol] + H+ [cytosol]. Glycine betaine transport via proton symport, reversible, no gene assigned.
- ATP [cytosol] + H2O [cytosol] + Glycerol 3-phosphate [extracellular space] => ADP [cytosol] + Glycerol 3-phosphate [cytosol] + H+ [cytosol] + Phosphate [cytosol]. Sn-Glycerol 3-phosphate transport via ABC system (EC 3.6.3.20), encoded by G_PROKKA_01967 or (G_PROKKA_00137 and PROKKA_01750).
- Phosphate [cytosol] + Glycerol 3-phosphate [extracellular space] => Glycerol 3-phosphate [cytosol] + Phosphate [extracellular space]. Glycerol-3-phosphate : phosphate antiporter, encoded by PROKKA_00367.
- Glycerol [extracellular space] => Glycerol [cytosol]. Glycerol transport via uniport (facilitated diffusion), encoded by PROKKA_00534.
- Hydrogen sulfide [cytosol] => Hydrogen sulfide [extracellular space]. H2s transport (diffusion), no gene assigned.
- H+ [periplasm] + Hexadecanoate (n-C16:0) [periplasm] => H+ [cytosol] + Hexadecanoate (n-C16:0) [cytosol]. Hexadecanoate transport via proton symport, no gene assigned.
- ATP [cytosol] + H2O [cytosol] + L-Histidine [extracellular space] => ADP [cytosol] + H+ [cytosol] + L-Histidine [cytosol] + Phosphate [cytosol]. L-histidine transport via ABC system (EC 3.6.3.21), encoded by PROKKA_02087.
- H+ [extracellular space] + L-Histidine [extracellular space] <=> H+ [cytosol] + L-Histidine [cytosol]. L histidine reversible transport via proton symport, no gene assigned.
- H+ [extracellular space] + 4-Hydroxyphenylacetate [extracellular space] <=> H+ [cytosol] + 4-Hydroxyphenylacetate [cytosol]. Ydroxyphenylacetate transport in via proton symporter, no gene assigned.
- H+ [extracellular space] + Hydroquinone [extracellular space] <=> H+ [cytosol] + Hydroquinone [cytosol]. Hydroquinone transport inout via proton symport, no gene assigned.
- ATP [cytosol] + H2O [cytosol] + L-Isoleucine [extracellular space] => ADP [cytosol] + H+ [cytosol] + L-Isoleucine [cytosol] + Phosphate [cytosol]. L-isoleucine transport via ABC system, encoded by PROKKA_01047.
- H+ [extracellular space] + L-Isoleucine [extracellular space] <=> H+ [cytosol] + L-Isoleucine [cytosol]. L isoleucine reversible transport via proton symport, encoded by G_PROKKA_00252 or PROKKA_01960.
- ATP [cytosol] + H2O [cytosol] + Potassium [extracellular space] => ADP [cytosol] + H+ [cytosol] + Potassium [cytosol] + Phosphate [cytosol]. Potassium ABC transporter (EC 3.6.3.12), encoded by G_PROKKA_00576 and PROKKA_00577 and PROKKA_00578.
- Potassium [extracellular space] => Potassium [cytosol]. Potassium transport via uniport (facilitated diffusion), encoded by PROKKA_01368.
- Phosphoenolpyruvate [cytosol] + Lactose [extracellular space] => Pyruvate [cytosol] + Lactose-6-phosphate [cytosol]. Lactose transport via PEP:Pyr PTS, encoded by G_PROKKA_02482 and PROKKA_02483.
- ATP [cytosol] + H2O [cytosol] + Lactose [extracellular space] => ADP [cytosol] + H+ [cytosol] + Lactose [cytosol] + Phosphate [cytosol]. Lactose transport via ABC system (import), encoded by G_PROKKA_00468 or PROKKA_01967.
- ATP [cytosol] + H2O [cytosol] + L-Leucine [extracellular space] => ADP [cytosol] + H+ [cytosol] + L-Leucine [cytosol] + Phosphate [cytosol]. L-leucine transport via ABC system, encoded by PROKKA_01047.
- H+ [extracellular space] + L-Leucine [extracellular space] <=> H+ [cytosol] + L-Leucine [cytosol]. L leucine reversible transport via proton symport, encoded by G_PROKKA_00252 or PROKKA_01960.
- H+ [extracellular space] + L-Malate [extracellular space] <=> H+ [cytosol] + L-Malate [cytosol]. L malate reversible transport via proton symport, no gene assigned.
- L-Malate [extracellular space] + Sodium [extracellular space] => L-Malate [cytosol] + Sodium [cytosol]. Namalate symporter, encoded by PROKKA_01355.
- ATP [cytosol] + H2O [cytosol] + Maltose [extracellular space] => ADP [cytosol] + H+ [cytosol] + Maltose [cytosol] + Phosphate [cytosol]. Maltose transport via ABC system (EC 3.6.3.19), encoded by G_PROKKA_00758 or PROKKA_01966 or (G_PROKKA_00137 and PROKKA_01750) or (G_PROKKA_01751 and PROKKA_01752) or (G_PROKKA_01750 and PROKKA_01751 and PROKKA_01752).
- ATP [cytosol] + H2O [cytosol] + Maltoheptaose [extracellular space] => ADP [cytosol] + H+ [cytosol] + Maltoheptaose [cytosol] + Phosphate [cytosol]. MALTHPabc, encoded by PROKKA_00758.
- Phosphoenolpyruvate [cytosol] + Maltose [extracellular space] => Maltose 6'-phosphate [cytosol] + Pyruvate [cytosol]. Maltose transport via PEP:Pyr PTS, encoded by G_PROKKA_01000 and PROKKA_01001.
- H+ [extracellular space] + D-Mannose 1-phosphate [extracellular space] <=> H+ [cytosol] + D-Mannose 1-phosphate [cytosol]. MAN1P transport inout via proton symport, no gene assigned.
- Phosphoenolpyruvate [cytosol] + D-Mannose [extracellular space] => D-Mannose 6-phosphate [cytosol] + Pyruvate [cytosol]. D-mannose transport via PEP:Pyr PTS, encoded by (G_PROKKA_01000 and PROKKA_01001) or (G_PROKKA_01730 and PROKKA_01731 and PROKKA_01732).
- ATP [cytosol] + H2O [cytosol] + L-Methionine [extracellular space] => ADP [cytosol] + H+ [cytosol] + L-Methionine [cytosol] + Phosphate [cytosol]. L-methionine transport via ABC system, encoded by (G_PROKKA_00039 and PROKKA_00040) or (G_PROKKA_00036 and PROKKA_00039 and PROKKA_00040) or (G_PROKKA_01449 and PROKKA_01450 and PROKKA_01451).
- ATP [cytosol] + H2O [cytosol] + L Methionine S oxide [extracellular space] => ADP [cytosol] + H+ [cytosol] + Phosphate [cytosol] + L Methionine S oxide [cytosol]. L methionine S oxide transport via ABC system, encoded by (G_PROKKA_00039 and PROKKA_00040) or (G_PROKKA_01449 and PROKKA_01450 and PROKKA_01451).
- ATP [cytosol] + H2O [cytosol] + L methionine R oxide [extracellular space] => ADP [cytosol] + H+ [cytosol] + Phosphate [cytosol] + L methionine R oxide [cytosol]. L methionine R oxide transport via ABC system, encoded by (G_PROKKA_00039 and PROKKA_00040) or (G_PROKKA_01449 and PROKKA_01450 and PROKKA_01451).
- ATP [cytosol] + H2O [cytosol] + Magnesium [extracellular space] => ADP [cytosol] + H+ [cytosol] + Magnesium [cytosol] + Phosphate [cytosol]. Magnesium transport via ABC system (EC 3.6.3.2), encoded by PROKKA_00770.
- ATP [cytosol] + H2O [cytosol] + Mn2+ [extracellular space] => ADP [cytosol] + H+ [cytosol] + Mn2+ [cytosol] + Phosphate [cytosol]. Manganese transport via ABC system (EC 3.6.3.35), encoded by G_PROKKA_00436 or PROKKA_00475 or PROKKA_00555 or (G_PROKKA_00436 and PROKKA_00437 and PROKKA_00438).
- Phosphoenolpyruvate [cytosol] + D-Mannitol [extracellular space] => D-Mannitol 1-phosphate [cytosol] + Pyruvate [cytosol]. Mannitol transport via PEP:Pyr PTS, encoded by G_PROKKA_02065 or PROKKA_02067 or (G_PROKKA_01000 and PROKKA_01001 and PROKKA_02067).
- H+ [extracellular space] + Mn2+ [extracellular space] => H+ [cytosol] + Mn2+ [cytosol]. Manganese transport in via proton symport, encoded by G_PROKKA_00686 or PROKKA_01220.
- ATP [cytosol] + H2O [cytosol] + Molybdate [extracellular space] => ADP [cytosol] + H+ [cytosol] + Molybdate [cytosol] + Phosphate [cytosol]. Molybdate transport via ABC system (EC 3.6.3.29), encoded by PROKKA_01319.
- Sodium [cytosol] + 2 H+ [extracellular space] => 2 H+ [cytosol] + Sodium [extracellular space]. Sodium proton antiporter (H:NA is 2), encoded by G_PROKKA_00098 or PROKKA_00529 or PROKKA_02551.
- ATP [cytosol] + H2O [cytosol] + Nickel [extracellular space] => ADP [cytosol] + H+ [cytosol] + Nickel [cytosol] + Phosphate [cytosol]. Nickel transport via ABC system (EC 3.6.3.24), encoded by G_PROKKA_00039 or PROKKA_02098.
- H+ [extracellular space] + Nitrite [extracellular space] <=> H+ [cytosol] + Nitrite [cytosol]. Nitrite transport in via proton symport, reversible, no gene assigned.
- H+ [extracellular space] + Nitrate [extracellular space] => H+ [cytosol] + Nitrate [cytosol]. Nitrate transport in via proton symport, no gene assigned.
- H+ [periplasm] + Undecaprenyl diphosphate galactose-rhamnose-mannose-abequose-acetyl [cytosol] => H+ [cytosol] + Undecaprenyl diphosphate galactose-rhamnose-mannose-abequose-acetyl [periplasm]. O-antigen unit (O5) translocase, no gene assigned.
- Undecaprenyl diphosphate galactose-rhamnose-mannose-abequose-acetyl [periplasm] => Undecaprenyl diphosphate galactose-rhamnose-mannose-abequose-acetyl [extracellular space]. O-antigen unit (O5) translocase, no gene assigned.
- H+ [periplasm] + Octadecanoate (n-C18:0) [periplasm] => H+ [cytosol] + Octadecanoate (n-C18:0) [cytosol]. Octadecanoate transport via proton symport, no gene assigned.
- H+ [periplasm] + Octadecenoate (n-C18:1) [periplasm] => H+ [cytosol] + Octadecenoate (n-C18:1) [cytosol]. Octadecenoate transport via proton symport, no gene assigned.
- Phthiocerol dimycocerosate A (Mtb) [cytosol] => Phthiocerol dimycocerosate A (Mtb) [extracellular space]. Pdima translocase, no gene assigned.
- H+ [extracellular space] + L-Phenylalanine [extracellular space] <=> H+ [cytosol] + L-Phenylalanine [cytosol]. L phenylalanine reversible transport via proton symport, no gene assigned.
- ATP [cytosol] + H2O [cytosol] + Phosphate [extracellular space] => ADP [cytosol] + H+ [cytosol] + 2 Phosphate [cytosol]. Phosphate transport via ABC system (EC 3.6.3.27), encoded by G_PROKKA_01722 or (G_PROKKA_01717 and PROKKA_01719 and PROKKA_01720 and PROKKA_01722).
- ATP [cytosol] + H2O [cytosol] + Diphosphate [extracellular space] => ADP [cytosol] + H+ [cytosol] + Phosphate [cytosol] + Diphosphate [cytosol]. Diphosphate transport in via ABC system, no gene assigned.
- ATP [cytosol] + H2O [cytosol] + L-Proline [extracellular space] => ADP [cytosol] + H+ [cytosol] + Phosphate [cytosol] + L-Proline [cytosol]. L-proline transport via ABC system, encoded by G_PROKKA_01319 or (G_PROKKA_00017 and PROKKA_02308) or (G_PROKKA_00801 and PROKKA_00802) or (G_PROKKA_01529 and PROKKA_01530).
- ATP [cytosol] + H2O [cytosol] + Putrescine [extracellular space] => ADP [cytosol] + H+ [cytosol] + Phosphate [cytosol] + Putrescine [cytosol]. Putrescine transport via ABC system (EC 3.6.3.31), encoded by PROKKA_01319.
- H+ [extracellular space] + Riboflavin [extracellular space] => H+ [cytosol] + Riboflavin [cytosol]. Riboflavin transport in via proton symport, encoded by PROKKA_00502.
- ATP [cytosol] + H2O [cytosol] + L-Rhamnose [extracellular space] => ADP [cytosol] + H+ [cytosol] + Phosphate [cytosol] + L-Rhamnose [cytosol]. L-rhamnose transport (ATP-dependent), encoded by G_PROKKA_00067 and PROKKA_02592.
- Phosphoenolpyruvate [cytosol] + Salicin [extracellular space] => Pyruvate [cytosol] + Salicin 6-phosphate [cytosol]. Salicin transport via PEP:Pyr PTS, encoded by G_PROKKA_00638 and PROKKA_01000 and PROKKA_01001.
- ATP [cytosol] + H2O [cytosol] + L-Serine [periplasm] => ADP [cytosol] + H+ [cytosol] + Phosphate [cytosol] + L-Serine [cytosol]. L-serine transport via ABC system (periplasm), encoded by PROKKA_02117.
- H+ [extracellular space] + L-Serine [extracellular space] <=> H+ [cytosol] + L-Serine [cytosol]. L serine reversible transport via proton symport, encoded by PROKKA_00074.
- H+ [extracellular space] + Sulfate [extracellular space] => H+ [cytosol] + Sulfate [cytosol]. Sulfate transport in via proton symport, encoded by PROKKA_01066.
- ATP [cytosol] + H2O [cytosol] + Spermidine [extracellular space] => ADP [cytosol] + H+ [cytosol] + Phosphate [cytosol] + Spermidine [cytosol]. Spermidine transport via ABC system (EC 3.6.3.31), encoded by G_PROKKA_01319 or (G_PROKKA_00603 and PROKKA_00604 and PROKKA_00605 and PROKKA_00606).
- Sulfur [extracellular space] <=> Sulfur [cytosol]. Sulfur diffusion, spontaneous (no gene).
- Phosphoenolpyruvate [cytosol] + Sucrose [extracellular space] => Pyruvate [cytosol] + Sucrose 6-phosphate [cytosol]. Sucrose transport via PEP:Pyr PTS, encoded by (G_PROKKA_00144 and PROKKA_01000 and PROKKA_01001) or (G_PROKKA_00638 and PROKKA_01000 and PROKKA_01001).
- ATP [cytosol] + H2O [cytosol] + Sulfate [extracellular space] => ADP [cytosol] + H+ [cytosol] + Phosphate [cytosol] + Sulfate [cytosol]. Sulfate transport via ABC system (EC 3.6.3.25), encoded by G_PROKKA_00863 or PROKKA_02308.
- ATP [cytosol] + H2O [cytosol] + Thiamin [extracellular space] => ADP [cytosol] + H+ [cytosol] + Phosphate [cytosol] + Thiamin [cytosol]. Thiamine transport via ABC system, no gene assigned.
- H+ [extracellular space] + Thymidine [extracellular space] => H+ [cytosol] + Thymidine [cytosol]. Thymidine transport in via proton symport, no gene assigned.
- ATP [cytosol] + H2O [cytosol] + Trehalose [extracellular space] => ADP [cytosol] + H+ [cytosol] + Phosphate [cytosol] + Trehalose [cytosol]. Trehalose  transport via ABC system, encoded by PROKKA_00758.
- Phosphoenolpyruvate [cytosol] + Trehalose [extracellular space] => Pyruvate [cytosol] + Alpha,alpha'-Trehalose 6-phosphate [cytosol]. Trehalose transport via PEP:Pyr PTS (EC 2.7.1.69), encoded by G_PROKKA_01000 and PROKKA_01001.
- H+ [extracellular space] + L-Tryptophan [extracellular space] <=> H+ [cytosol] + L-Tryptophan [cytosol]. L tryptophan reversible transport via proton symport, no gene assigned.
- ATP [cytosol] + H2O [cytosol] + Thiosulfate [extracellular space] => ADP [cytosol] + H+ [cytosol] + Phosphate [cytosol] + Thiosulfate [cytosol]. Thiosulfate transport via ABC system (EC 3.6.3.25), encoded by G_PROKKA_00863 or PROKKA_02308.
- H+ [periplasm] + Tetradecanoate (n-C14:0) [periplasm] => H+ [cytosol] + Tetradecanoate (n-C14:0) [cytosol]. Tetradecanoate transport via proton symport, no gene assigned.
- H+ [extracellular space] + L-Tyrosine [extracellular space] <=> H+ [cytosol] + L-Tyrosine [cytosol]. L tyrosine reversible transport via proton symport, no gene assigned.
- H+ [extracellular space] + Uracil [extracellular space] => H+ [cytosol] + Uracil [cytosol]. Uracil transport in via proton symport, encoded by PROKKA_01950.
- H+ [extracellular space] + Urate [extracellular space] <=> H+ [cytosol] + Urate [cytosol]. Urate permease, encoded by PROKKA_00623.
- ATP [cytosol] + H2O [cytosol] + L-Valine [extracellular space] => ADP [cytosol] + H+ [cytosol] + Phosphate [cytosol] + L-Valine [cytosol]. L-valine transport via ABC system, encoded by PROKKA_01047.
- H+ [extracellular space] + L-Valine [extracellular space] <=> H+ [cytosol] + L-Valine [cytosol]. L valine reversible transport via proton symport, encoded by G_PROKKA_00252 or PROKKA_01960.
- H+ [extracellular space] + Xanthine [extracellular space] => H+ [cytosol] + Xanthine [cytosol]. Xanthine transport in via proton symport, encoded by PROKKA_00623.
- ATP [cytosol] + H2O [cytosol] + D-Xylose [extracellular space] => ADP [cytosol] + H+ [cytosol] + Phosphate [cytosol] + D-Xylose [cytosol]. D-xylose transport via ABC system, encoded by G_PROKKA_00425 or PROKKA_00758 or (G_PROKKA_00067 and PROKKA_02589 and PROKKA_02592).
- ATP [cytosol] + H2O [cytosol] + Xylan (4 backbone units, 1 glcur side chain) [extracellular space] => ADP [cytosol] + H+ [cytosol] + Phosphate [cytosol] + Xylan (4 backbone units, 1 glcur side chain) [cytosol]. Oligo-xylan ABC transport, encoded by G_PROKKA_00067 and PROKKA_02589 and PROKKA_02592.
- H+ [extracellular space] + D-Xylose [extracellular space] => H+ [cytosol] + D-Xylose [cytosol]. D-xylose transport in via proton symport, encoded by PROKKA_00751.
- Galactose [extracellular space] + 2 H+ [extracellular space] <=> D-Galactose [cytosol] + 2 H+ [cytosol]. D galactose transport in via proton symport, no gene assigned.
- ATP [cytosol] + H2O [cytosol] + R Acetoin [extracellular space] => ADP [cytosol] + H+ [cytosol] + Phosphate [cytosol] + R Acetoin [cytosol]. Acetoin transport via ABC system, encoded by G_PROKKA_00222 and PROKKA_02421.
- ATP [cytosol] + H2O [cytosol] + R Acetoin [cytosol] => ADP [cytosol] + H+ [cytosol] + Phosphate [cytosol] + R Acetoin [extracellular space]. Acetoin efflux  via ABC system, encoded by G_PROKKA_00222 and PROKKA_02421.
- ATP [cytosol] + Cu2+ [cytosol] + H2O [cytosol] => ADP [cytosol] + H+ [cytosol] + Phosphate [cytosol] + Cu2+ [extracellular space]. Copper export via ATPase (EC 3.6.3.4), encoded by G_PROKKA_01545 or PROKKA_01640 or PROKKA_02055.
- ATP [cytosol] + H2O [cytosol] + Cu2+ [extracellular space] => ADP [cytosol] + Cu2+ [cytosol] + H+ [cytosol] + Phosphate [cytosol]. Copper transport via ABC system (EC 3.6.3.4), no gene assigned.
- ATP [cytosol] + H2O [cytosol] + D-Ribose [extracellular space] => ADP [cytosol] + H+ [cytosol] + Phosphate [cytosol] + D-Ribose [cytosol]. D-ribose transport via ABC system (EC 3.6.3.17), encoded by G_PROKKA_00424 or PROKKA_00758 or PROKKA_02348 or (G_PROKKA_00423 and PROKKA_00425) or (G_PROKKA_01353 and PROKKA_01800) or (G_PROKKA_01800 and PROKKA_01801 and PROKKA_01802 and PROKKA_01803).
- ATP [cytosol] + H2O [cytosol] + D-Ribose [cytosol] => ADP [cytosol] + H+ [cytosol] + Phosphate [cytosol] + D-Ribose [extracellular space]. D ribose transport out via ABC system, encoded by G_PROKKA_01800 and PROKKA_01801 and PROKKA_01802 and PROKKA_01803.
- Zinc [cytosol] + H+ [extracellular space] + Potassium [extracellular space] => H+ [cytosol] + Potassium [cytosol] + Zinc [extracellular space]. Zinc transport out via antiport, encoded by PROKKA_01954.
- ATP [cytosol] + H2O [cytosol] + Zinc [extracellular space] => ADP [cytosol] + H+ [cytosol] + Phosphate [cytosol] + Zinc [cytosol]. Zinc transport via ABC system (EC 3.6.3.5), encoded by G_PROKKA_00475 or PROKKA_00555 or (G_PROKKA_00436 and PROKKA_00437 and PROKKA_00438) or (G_PROKKA_01682 and PROKKA_01683 and PROKKA_01684).

Genes: G_PROKKA_01000, PROKKA_01001, G_PROKKA_00222, PROKKA_02421, G_PROKKA_00075, PROKKA_01047, G_PROKKA_00468, PROKKA_00469, G_PROKKA_00638, PROKKA_01000, PROKKA_01148, PROKKA_01566, PROKKA_00259, G_PROKKA_01023, PROKKA_02514, PROKKA_01954, PROKKA_00944, G_PROKKA_01148, PROKKA_01319, G_PROKKA_00017, PROKKA_02308, G_PROKKA_01529, PROKKA_01530, G_PROKKA_01018, G_PROKKA_00042, PROKKA_00043, G_PROKKA_02262, PROKKA_02263, PROKKA_02264, G_PROKKA_01545, PROKKA_01640, PROKKA_02055, PROKKA_00074, G_PROKKA_00063, PROKKA_00064, PROKKA_00065, PROKKA_00066, G_PROKKA_00930, PROKKA_00931, G_PROKKA_01319, PROKKA_01481, G_PROKKA_01472, PROKKA_01472, PROKKA_01731, G_PROKKA_00143, G_PROKKA_01730, PROKKA_01732, PROKKA_00758, PROKKA_02426, G_PROKKA_02425, G_PROKKA_00016, PROKKA_01828, G_PROKKA_01450, PROKKA_01451, G_PROKKA_01827, PROKKA_00367, PROKKA_02117, G_PROKKA_00801, PROKKA_00802, G_PROKKA_01967, G_PROKKA_00137, PROKKA_01750, PROKKA_00534, PROKKA_02087, G_PROKKA_00252, PROKKA_01960, G_PROKKA_00576, PROKKA_00577, PROKKA_00578, PROKKA_01368, G_PROKKA_02482, PROKKA_02483, PROKKA_01967, PROKKA_01355, G_PROKKA_00758, PROKKA_01966, G_PROKKA_01751, PROKKA_01752, G_PROKKA_01750, PROKKA_01751, G_PROKKA_00039, PROKKA_00040, G_PROKKA_00036, PROKKA_00039, G_PROKKA_01449, PROKKA_01450, PROKKA_00770, G_PROKKA_00436, PROKKA_00475, PROKKA_00555, PROKKA_00437, PROKKA_00438, G_PROKKA_02065, PROKKA_02067, G_PROKKA_00686, PROKKA_01220, G_PROKKA_00098, PROKKA_00529, PROKKA_02551, PROKKA_02098, G_PROKKA_01722, G_PROKKA_01717, PROKKA_01719, PROKKA_01720, PROKKA_01722, G_PROKKA_00424, PROKKA_02348, G_PROKKA_00423, PROKKA_00425, G_PROKKA_01353, PROKKA_01800, G_PROKKA_01800, PROKKA_01801, PROKKA_01802, PROKKA_01803, PROKKA_00502, G_PROKKA_00067, PROKKA_02592, PROKKA_01066, G_PROKKA_00603, PROKKA_00604, PROKKA_00605, PROKKA_00606, G_PROKKA_00144, G_PROKKA_00863, PROKKA_01950, PROKKA_00623, G_PROKKA_00425, PROKKA_02589, PROKKA_00751, G_PROKKA_00475, G_PROKKA_01682, PROKKA_01683, PROKKA_01684

Subsystem: Transport